bin13.mdl (vicru93/Community-scale-metabolic-modelling-in-AD): Citrate cycle (TCA cycle)
Organism: an organism or community that the file does not name
7 reactions and 9 genes.
The model file names no subsystems; reactions are grouped by the subsystem or pathway that their identifiers have in BiGG, VMH, KEGG or MetaCyc, so a group may be only a fragment of its pathway.

- L-Malate ⇌ H2O + Fumarate in the cytosol. (S)-malate hydro-lyase (fumarate-forming) (EC 4.2.1.2), encoded by bin13_SPAdes_re-assembly_contigs.fa_assembly.RAST.CDS.1118 or bin13_SPAdes_re-assembly_contigs.fa_assembly.RAST.CDS.1117.
- NADP + Isocitrate ⇌ NADPH + H+ + Oxalosuccinate in the cytosol. Isocitrate:NADP+ oxidoreductase (decarboxylating) (EC 1.1.1.42), encoded by bin13_SPAdes_re-assembly_contigs.fa_assembly.RAST.CDS.498 and bin13_SPAdes_re-assembly_contigs.fa_assembly.RAST.CDS.498_mRNA.
- H+ + Oxalosuccinate → CO2 + 2-Oxoglutarate in the cytosol. oxalosuccinate carboxy-lyase (2-oxoglutarate-forming) (EC 1.1.1.42, 4.1.1.-), encoded by bin13_SPAdes_re-assembly_contigs.fa_assembly.RAST.CDS.498 and bin13_SPAdes_re-assembly_contigs.fa_assembly.RAST.CDS.498_mRNA.
- CoA + 2-Oxoglutarate + 2 Oxidizedferredoxin → CO2 + H+ + Succinyl-CoA + 2 Reducedferredoxin in the cytosol. 2-oxoglutarate:ferredoxin oxidoreductase (decarboxylating) (EC 1.2.7.3), encoded by bin13_SPAdes_re-assembly_contigs.fa_assembly.RAST.CDS.1314 and bin13_SPAdes_re-assembly_contigs.fa_assembly.RAST.CDS.1316 and bin13_SPAdes_re-assembly_contigs.fa_assembly.RAST.CDS.1315.
- Isocitrate ⇌ H2O + cis-Aconitate in the cytosol. isocitrate hydro-lyase (cis-aconitate-forming) (EC 4.2.1.3), encoded by bin13_SPAdes_re-assembly_contigs.fa_assembly.RAST.CDS.1661 and bin13_SPAdes_re-assembly_contigs.fa_assembly.RAST.CDS.1661_mRNA.
- Citrate ⇌ H2O + cis-Aconitate in the cytosol. citrate hydro-lyase (cis-aconitate-forming) (EC 4.2.1.4, 4.2.1.3), encoded by bin13_SPAdes_re-assembly_contigs.fa_assembly.RAST.CDS.1661 and bin13_SPAdes_re-assembly_contigs.fa_assembly.RAST.CDS.1661_mRNA.
- ATP + CoA + Succinate → ADP + Phosphate + Succinyl-CoA in the cytosol. Succinate:CoA ligase (ADP-forming) (EC 6.2.1.5), no gene assigned.